One subsystem of Path2Models BMID000000142766, a genome-scale metabolic model of Pseudomonas fluorescens A506: 1 reaction and 1 gene.
The model assigns no subsystems; reactions are grouped by the KEGG pathway of their KEGG reaction, so a group may be only a fragment of its pathway. Arrows are two-way because the pipeline did not curate directions.

1. dTDPglucose 4,6-hydro-lyase, EC 4.2.1.46
   H2O + dTDP-4-dehydro-6-deoxy-alpha-D-glucose <=> dTDP-alpha-D-glucose  (intracellular)
   Genes: PflA506_0288
   KEGG R06513

Subsystem: Biosynthesis of vancomycin group antibiotics